Path2Models BMID000000141364: Retinol metabolism
Organism: Corynebacterium diphtheriae (strain 31A)
2 reactions and 2 genes.
The model assigns no subsystems; reactions are grouped by the KEGG pathway of their KEGG reaction, so a group may be only a fragment of its pathway. Arrows are two-way because the pipeline did not curate directions.

1. retinol:NAD+ oxidoreductase, EC 1.1.1.1, 1.1.1.105
   H(+) + NADH(2-) + retinal ⇌ all-trans-retinol + NAD(+)  (intracellular)
   Genes: CD31A_2129 or CD31A_2139
   KEGG R02124

2. retinol: NADP+ oxidoreductase, EC 1.1.1.-, 1.1.1.105, 1.1.1.300
   H(+) + retinal + NADPH ⇌ all-trans-retinol + NADP(+)  (intracellular)
   Genes: CD31A_2129 or CD31A_2139
   KEGG R08379

Genes: CD31A_2129, CD31A_2139